Peroxisome - Streptococcus thermophilus CNRZ1066
KEGG pathway stc04146
Organism: Streptococcus thermophilus CNRZ1066 (Prokaryotes > Bacteria > Bacilli > Streptococcus)
Projected from a reference pathway through KEGG orthologs, so not all of it need apply to this organism.
Class: Cellular Processes > Transport and catabolism

Peroxisomes are essential organelles that play a key role in redox signalling and lipid homeostasis. They contribute to many crucial metabolic processes such as fatty acid oxidation, biosynthesis of ether lipids and free radical detoxification. The biogenesis of peroxisomes starts with the early peroxins PEX3, PEX16 and PEX19 and proceeds via several steps. The import of membrane proteins into peroxisomes needs PEX19 for recognition, targeting and insertion via docking at PEX3. Matrix proteins in the cytosol are recognized by peroxisomal targeting signals (PTS) and transported to the docking complex at the peroxisomal membrane. Peroxisomes' deficiencies lead to severe and often fatal inherited peroxisomal disorders (PD). PDs are usually classified in two groups. The first group is disorders of peroxisome biogenesis which include Zellweger syndrome, and the second group is single peroxisomal enzyme deficiencies.

Genes:
* mvaK1 (str0559): mevalonate kinase [K00869; EC 2.7.1.36]
* icd (str1266): isocitrate dehydrogenase [K00031; EC 1.1.1.42]
* sodA (str0720): superoxide dismutase (Mn) [K04564; EC 1.15.1.1]
